Glutathione metabolism - Lacticaseibacillus paracasei subsp. paracasei 8700:2
KEGG pathway lpi00480
Organism: Lacticaseibacillus paracasei subsp. paracasei 8700:2 (Prokaryotes > Bacteria > Bacilli > Lacticaseibacillus)
The steps and any description are KEGG's general ones. This genome's genes are matched to them by orthology.
Class: Metabolism > Metabolism of other amino acids

## Reactions
* L-Glutamate => gamma-L-Glutamyl-L-cysteine. ATP + L-Glutamate + L-Cysteine <=> ADP + Orthophosphate + gamma-L-Glutamyl-L-cysteine (R00894, EC 6.3.2.2). Catalysed by glutamate---cysteine ligase: LBPG_00623.
* NADPH + Glutathione disulfide => NADP+ + Glutathione. 2 Glutathione + NADP+ <=> Glutathione disulfide + NADPH + H+ (R00115, EC 1.8.1.7). Catalysed by glutathione reductase (NADPH): LBPG_01192, LBPG_02100.
* Glutathione => Glutathione disulfide. Hydrogen peroxide + 2 Glutathione <=> Glutathione disulfide + 2 H2O (R00274, EC 1.11.1.9). Catalysed by glutathione peroxidase: LBPG_00063.
* Cys-Gly => Glycine + L-Cysteine. Cys-Gly + H2O <=> L-Cysteine + Glycine (R00899, EC 3.4.11.2). Catalysed by aminopeptidase N: LBPG_02649.
* RX + Glutathione => R-S-Glutathione. RX + Glutathione <=> Halide + R-S-Glutathione (R03522, EC 2.5.1.18). Catalysed by glutathione S-transferase: LBPG_00599.
* R-S-Cysteinylglycine => S-Substituted L-cysteine + Glycine. R-S-Cysteinylglycine + H2O <=> S-Substituted L-cysteine + Glycine (R04951, EC 3.4.11.2). Catalysed by aminopeptidase N: LBPG_02649.
* NADP+ => NADPH. 6-Phospho-D-gluconate + NADP+ <=> D-Ribulose 5-phosphate + CO2 + NADPH + H+ (R01528, EC 1.1.1.44). Catalysed by 6-phosphogluconate dehydrogenase: LBPG_01337, LBPG_00958, LBPG_01797.
* NADP+ => NADPH. beta-D-Glucose 6-phosphate + NADP+ <=> D-Glucono-1,5-lactone 6-phosphate + NADPH + H+ (R02736, EC 1.1.1.363, 1.1.1.49). Catalysed by glucose-6-phosphate 1-dehydrogenase: LBPG_02841.
* L-Ornithine => Putrescine. L-Ornithine <=> Putrescine + CO2 (R00670, EC 4.1.1.17). Catalysed by ornithine decarboxylase: LBPG_00929.
